brassinolide biosynthesis I in Serinicoccus marinus
Subsystem of Serinicoccus-marinus (paromita98/RECONSTRUCTION-OF-GENOME-SCALE-METABOLIC-MODEL), a genome-scale metabolic model of Serinicoccus marinus. It holds 8 reactions.

reaction | equation | compartment | EC | gene rule | PMID
5alpha-pregnane-3,20-dione:NADP+ 5-oxidoreductase | H+ + NADPH + Progesterone => NADP + 5alpha-Pregnane-3,20-dione | cytosol | 1.3.1.22, 1.3.1.4, 1.3.1.30 | - | -
5alpha-cholestan-3-one:NADP+ delta4-oxidoreductase | H+ + NADPH + Cholestenone => NADP + 5alpha-Cholestan-3-one | cytosol | 1.3.1.22, 1.3.1.4, 1.3.1.30 | - | -
4,5alpha-dihydrocortisone:NADP+ delta4-oxidoreductase | H+ + NADPH + Cortisone => NADP + 4,5alpha-Dihydrocortisone | cytosol | 1.3.1.22, 1.3.1.4, 1.3.1.30 | - | -
5alpha-Dihydrodeoxycorticosterone:NADP+ 5-oxidoreductase | H+ + NADPH + DOC => NADP + Allopregnane-21-ol-3,20-dione | cytosol | 1.3.1.22, 1.3.1.4, 1.3.1.30 | - | -
3beta-hydroxycholanate 3-dehydrogenase (NAD+) forming isoLCA | NAD + Isolithocholate <=> H+ + NADH + 3-Oxo-5beta-cholanate | cytosol | 1.1.1.391 | - | -
3beta-hydroxycholanate 3-dehydrogenase (NADP+) forming isoLCA | NADP + Isolithocholate <=> H+ + NADPH + 3-Oxo-5beta-cholanate | cytosol | 1.1.1.393 | - | -
3beta-hydroxycholanate 3-dehydrogenase (NAD+) forming isoDCA | NAD + 3beta,12alpha-dihydroxy-5beta-cholan-24-oate <=> H+ + NADH + (5beta,12alpha)-12-hydroxy-3-oxocholan-24-oate | cytosol | - | - | -
3beta-hydroxycholanate 3-dehydrogenase (NADP+) forming isoDCA | NADP + 3beta,12alpha-dihydroxy-5beta-cholan-24-oate <=> H+ + NADPH + (5beta,12alpha)-12-hydroxy-3-oxocholan-24-oate | cytosol | 1.1.1.393 | - | -